One subsystem of 837.83 (emmamglass/reconstructor), a genome-scale metabolic model of Porphyromonas gingivalis: 4 reactions and 7 genes.
The model file names no subsystems; reactions are grouped by the subsystem or pathway that their identifiers have in BiGG, VMH, KEGG or MetaCyc, so a group may be only a fragment of its pathway.
Identifiers like pgi:PG_0249 are KEGG genes, often of other species, which seem to stand in for this genome's matching genes.

- ATP + Pyruvate + H2CO3 -> Oxaloacetate + ADP + Phosphate + H+ in the cytosol. Pyruvic Carboxylase (EC 6.4.1.1), encoded by pgi:PG_0249 or crx:CRECT_0496.
- L-Malate + NAD <-> NADH + Oxaloacetate + H+ in the cytosol. Malate Dehydrogenase (Nad) (EC 1.1.1.299, 1.1.1.37), encoded by pgi:PG_1949.
- Succinate + Q <-> Fumarate + QH2 in the cytosol. Complex_II (EC 1.3.5.1), encoded by pgi:PG_1616 or pgi:PG_1614 or pgi:PG_1615.
- L-Malate <-> H2O + Fumarate in the cytosol. Fumarate Hydratase (EC 4.2.1.2), encoded by pgi:PG_1417.

Genes: pgi:PG_0249, crx:CRECT_0496, pgi:PG_1949, pgi:PG_1616, pgi:PG_1614, pgi:PG_1615, pgi:PG_1417

Subsystem: Citrate cycle (TCA cycle)